AGORA2 Clostridium sp MSTE9: Fructose and mannose metabolism
Organism: Clostridium sp MSTE9
5 reactions and 9 genes.

1. D-Fructose 1-Phosphate D-Glyceraldehyde-3-Phosphate-Lyase, EC 4.1.2.13
   D-Fructose 1-phosphate <-> Dihydroxyacetone phosphate + D-Glyceraldehyde  (cytosol)
   Genes: HMPREF1141_RS12190 or HMPREF1141_RS08210

2. Hexokinase (D-Fructose:ATP), EC 2.7.1.1, 2.7.1.4
   ATP + D-Fructose -> ADP + D-Fructose 6-phosphate + H+  (cytosol)
   Genes: HMPREF1141_RS15985

3. Mannose-6-Phosphate Isomerase, EC 5.3.1.8
   D-Mannose 6-phosphate <-> D-Fructose 6-phosphate  (cytosol)
   Genes: HMPREF1141_RS15305 or HMPREF1141_RS02395 or HMPREF1141_RS07740

4. Mannose-1-Phosphate Guanylyltransferase (GDP), EC 2.7.7.22
   GDP + H+ + D-Mannose 1-phosphate -> GDP-alpha-D-mannose(2-) + phosphate  (cytosol)
   Genes: HMPREF1141_RS09375

5. Phosphomannomutase, EC 5.4.2.8
   D-Mannose 1-phosphate <-> D-Mannose 6-phosphate  (cytosol)
   Genes: HMPREF1141_RS05285 or HMPREF1141_RS08690

Genes: HMPREF1141_RS12190, HMPREF1141_RS08210, HMPREF1141_RS15985, HMPREF1141_RS09375, HMPREF1141_RS15305, HMPREF1141_RS02395, HMPREF1141_RS07740, HMPREF1141_RS05285, HMPREF1141_RS08690